De Novo Triacylglycerol Biosynthesis TG(18:1(9Z)/14:0/20:3(5Z,8Z,11Z)) (SMP0022138, PW023013)

Organism: Homo sapiens
Category: Metabolic

Description
A triglyceride (TG, triacylglycerol, TAG, or triacylglyceride) is an ester derived from glycerol and three fatty acids. Triglycerides are the main constituents of body fat in humans and other animals, as well as vegetable fat. They are also present in the blood to enable the bidirectional transference of adipose fat and blood glucose from the liver, and are a major component of human skin oils. (Wikipedia) De novo biosynthesis of triglycerides is also known as the phosphatidic acid pathway, and it is mainly associated with the liver and adipose tissue. All membrane-localized enzymes are coloured dark green in the image. First, dihydroxyacetone phosphate (or glycerone phosphate) from glycolysis is used by the cytosolic enzyme glycerol-3-phosphate dehydrogenase [NAD(+)] to synthesize sn-glycerol 3-phosphate. Second, the mitochondrial outer membrane enzyme glycerol-3-phosphate acyltransferase esterifies an acyl-group to the sn-1 position of sn-glycerol 3-phosphate to form 1-acyl-sn-glycerol 3-phosphate (lysophosphatidic acid or LPA). The next three steps are localized to the endoplasmic reticulum membrane. The enzyme 1-acyl-sn-glycerol-3-phosphate acyltransferase converts LPA into phosphatidic acid (1,2-diacyl-sn-glycerol 3-phosphate) by esterifying an acyl-group to the sn-2 position of the glycerol backbone. Next, magnesium-dependent phosphatidate phosphatase catalyzes the conversion of phosphatidic acid into diacylglycerol. Last, the enzyme diacylglycerol O-acyltransferase synthesizes triacylglycerol from diacylglycerol and a fatty acyl-CoA.

Proteins
Glycerol-3-phosphate acyltransferase 1, mitochondrial (GPAM, Q9HCL2); Glycerol-3-phosphate dehydrogenase [NAD(+)], cytoplasmic (GPD1, P21695); 1-acyl-sn-glycerol-3-phosphate acyltransferase alpha (AGPAT1, Q99943); Diacylglycerol O-acyltransferase 1 (DGAT1, O75907); Phosphatidate phosphatase LPIN1 (LPIN1, Q14693)

Metabolites
Coenzyme A; DG(18:1(9Z)/14:0/0:0); Dihydroxyacetone phosphate; Glycerol 3-phosphate; Hydrogen Ion; LPA(18:1(9Z)/0:0); Meadoyl-CoA; NAD; NADH; Oleoyl-CoA; PA(18:1(9Z)/14:0); Phosphate; TG(18:1(9Z)/14:0/20:3(5Z,8Z,11Z)); Tetradecanoyl-CoA; Water

Reactions
1. NADH + Dihydroxyacetone phosphate + Hydrogen Ion => NAD + Glycerol 3-phosphate; catalysed by Glycerol-3-phosphate dehydrogenase [NAD(+)], cytoplasmic (GPD1)
2. Oleoyl-CoA + Glycerol 3-phosphate => Coenzyme A + LPA(18:1(9Z)/0:0); catalysed by Glycerol-3-phosphate acyltransferase 1, mitochondrial (GPAM)
3. LPA(18:1(9Z)/0:0) + Tetradecanoyl-CoA => Coenzyme A + PA(18:1(9Z)/14:0); catalysed by 1-acyl-sn-glycerol-3-phosphate acyltransferase alpha (AGPAT1)
4. Water + PA(18:1(9Z)/14:0) => DG(18:1(9Z)/14:0/0:0) + Phosphate; catalysed by Phosphatidate phosphatase LPIN1 (LPIN1)
5. DG(18:1(9Z)/14:0/0:0) + Meadoyl-CoA => Coenzyme A + TG(18:1(9Z)/14:0/20:3(5Z,8Z,11Z)); catalysed by Diacylglycerol O-acyltransferase 1 (DGAT1)

Linked pathways
Glycolysis via Dihydroxyacetone phosphate

References
PMID 18238778, PMID 21873652, PMID 16214399, PMID 8944226, PMID 24549054, PMID 7772607, PMID 14702039, PMID 17974005